Transport, Outer Membrane Porin in an organism or community that the file does not name (part 2 of 2)
Subsystem of SRR9220113.asm1 (Gibbons-Lab/2021_microbiome_course_data), a genome-scale metabolic model of an organism or community that the file does not name. It holds 282 reactions and 12 genes.
The model file names no subsystems; reactions are grouped by the subsystem or pathway that their identifiers have in BiGG, VMH, KEGG or MetaCyc, so a group may be only a fragment of its pathway.

140. Glycine betaine transport via diffusion (extracellular to periplasm)
   Glycine betaine [extracellular space] <-> Glycine betaine [periplasm]
   Genes: k141_144_25 or k141_182_67 or k141_268_20 or k141_26_21 or k141_312_1

141. Glycerol-2-phosphate transport via diffusion (extracellular to periplasm)
   Glycerol 2-phosphate [extracellular space] <-> Glycerol 2-phosphate [periplasm]
   Genes: k141_144_25 or k141_182_67 or k141_268_20 or k141_26_21 or k141_312_1

142. Glycerol-3-phosphate transport via diffusion (extracellular to periplasm)
   Glycerol 3-phosphate [extracellular space] <-> Glycerol 3-phosphate [periplasm]
   Genes: k141_144_25 or k141_182_67 or k141_268_20 or k141_26_21 or k141_312_1

143. D-glycerate transport via diffusion (extracellular to periplasm)
   (R)-Glycerate [extracellular space] <-> (R)-Glycerate [periplasm]
   Genes: k141_144_25 or k141_182_67 or k141_268_20 or k141_26_21 or k141_312_1

144. Glycolate transport via diffusion (extracellular to periplasm)
   Glycolate [extracellular space] <-> Glycolate [periplasm]
   Genes: k141_144_25 or k141_182_67 or k141_268_20 or k141_26_21 or k141_312_1

145. Glycerol transport via diffusion (extracellular to periplasm)
   Glycerol [extracellular space] <-> Glycerol [periplasm]
   Genes: k141_144_25 or k141_182_67 or k141_268_20 or k141_26_21 or k141_312_1

146. Glycine transport via diffusion (extracellular to periplasm)
   Glycine [extracellular space] <-> Glycine [periplasm]
   Genes: k141_144_25 or k141_182_67 or k141_268_20 or k141_26_21 or k141_312_1

147. GMP transport via diffusion (extracellular to periplasm)
   GMP [extracellular space] <-> GMP [periplasm]
   Genes: k141_144_25 or k141_182_67 or k141_268_20 or k141_26_21 or k141_312_1

148. Guanosine transport via diffusion (extracellular to periplasm)
   Guanosine [extracellular space] <-> Guanosine [periplasm]
   Genes: k141_144_25 or k141_182_67 or k141_268_20 or k141_26_21 or k141_312_1

149. Glutathione transport via diffusion (extracellular to periplasm)
   Reduced glutathione [extracellular space] <-> Reduced glutathione [periplasm]
   Genes: k141_144_25 or k141_182_67 or k141_268_20 or k141_26_21 or k141_312_1

150. GTP transport via diffusion (extracellular to periplasm)
   GTP [extracellular space] <-> GTP [periplasm]
   Genes: k141_144_25 or k141_182_67 or k141_268_20 or k141_26_21 or k141_312_1

151. Hydrogen peroxide transport via diffusion (external)
   Hydrogen peroxide [extracellular space] <-> Hydrogen peroxide [periplasm]
   Genes: k141_144_25 or k141_182_67 or k141_268_20 or k141_26_21 or k141_312_1 (can also be spontaneous)

152. H2O transport via diffusion (extracellular to periplasm)
   H2O [extracellular space] <-> H2O [periplasm]
   Genes: k141_144_25 or k141_182_67 or k141_268_20 or k141_26_21 or k141_287_168 or k141_301_65 or k141_312_1 (can also be spontaneous)

153. H2s transport via diffusion (extracellular to periplasm)
   Hydrogen sulfide [extracellular space] <-> Hydrogen sulfide [periplasm]
   Genes: k141_144_25 or k141_182_67 or k141_268_20 or k141_26_21 or k141_312_1

154. Hydrogen transport via diffusion (extracellular to periplasm)
   Hydrogen [extracellular space] <-> Hydrogen [periplasm]
   Genes: k141_144_25 or k141_182_67 or k141_268_20 or k141_26_21 or k141_312_1 or (k141_144_96 and k141_287_153)

155. 3-hydroxycinnamic acid transport via diffusion (extracellular to periplasm)
   3-hydroxycinnamic acid [extracellular space] <-> 3-hydroxycinnamic acid [periplasm]
   Genes: k141_144_25 or k141_182_67 or k141_268_20 or k141_26_21 or k141_312_1

156. Mercury (Hg+2) transport via diffusion (extracellular to periplasm)
   Mercury charged 2 [extracellular space] <-> Mercury charged 2 [periplasm]
   Genes: k141_144_25 or k141_182_67 or k141_268_20 or k141_26_21 or k141_312_1

157. L-histidine transport via diffusion (extracellular to periplasm)
   L-Histidine [extracellular space] <-> L-Histidine [periplasm]
   Genes: k141_144_25 or k141_182_67 or k141_268_20 or k141_26_21 or k141_312_1

158. L-homoserine transport via diffusion (extracellular to periplasm)
   L-Homoserine [extracellular space] <-> L-Homoserine [periplasm]
   Genes: k141_144_25 or k141_182_67 or k141_268_20 or k141_26_21 or k141_312_1

159. 3-(3-hydroxyphenyl)propionate transport via diffusion (extracellular to periplasm)
   3-(3-hydroxy-phenyl)propionate [extracellular space] <-> 3-(3-hydroxy-phenyl)propionate [periplasm]
   Genes: k141_144_25 or k141_182_67 or k141_268_20 or k141_26_21 or k141_312_1

160. Hexanoate transport via diffusion (extracellular to periplasm)
   Hexanoate (n-C6:0) [extracellular space] <-> Hexanoate (n-C6:0) [periplasm]
   Genes: k141_144_25 or k141_182_67 or k141_268_20 or k141_26_21 or k141_312_1

161. Hypoxanthine transport via diffusion (extracellular to periplasm)
   Hypoxanthine [extracellular space] <-> Hypoxanthine [periplasm]
   Genes: k141_144_25 or k141_182_67 or k141_268_20 or k141_26_21 or k141_312_1

162. Proton transport via diffusion (extracellular to periplasm)
   H+ [extracellular space] <-> H+ [periplasm]
   Genes: k141_144_25 or k141_182_67 or k141_268_20 or k141_26_21 or k141_312_1

163. Citrate transport via diffusion extracellular to periplasm
   Isocitrate [extracellular space] <-> Isocitrate [periplasm]
   Genes: k141_144_25 or k141_268_20 or k141_26_21 or k141_312_1

164. L-idonate transport via diffusion (extracellular to periplasm)
   L-Idonate [extracellular space] <-> L-Idonate [periplasm]
   Genes: k141_144_25 or k141_182_67 or k141_268_20 or k141_26_21 or k141_312_1

165. L-isoleucine transport via diffusion (extracellular to periplasm)
   L-Isoleucine [extracellular space] <-> L-Isoleucine [periplasm]
   Genes: k141_144_25 or k141_182_67 or k141_268_20 or k141_26_21 or k141_312_1

166. IMP transport via diffusion (extracellular to periplasm)
   IMP [extracellular space] <-> IMP [periplasm]
   Genes: k141_144_25 or k141_182_67 or k141_268_20 or k141_26_21 or k141_312_1

167. Indole transport via diffusion (extracellular to periplasm)
   Indole [extracellular space] <-> Indole [periplasm]
   Genes: k141_144_25 or k141_182_67 or k141_268_20 or k141_26_21 or k141_312_1

168. Inositol transport via diffusion (extracellular to periplasm)
   Myo-Inositol [extracellular space] <-> Myo-Inositol [periplasm]
   Genes: k141_144_25 or k141_182_67 or k141_268_20 or k141_26_21 or k141_312_1

169. Isethionate transport via diffusion (extracellular to periplasm)
   Isethionic acid [extracellular space] <-> Isethionic acid [periplasm]
   Genes: k141_144_25 or k141_182_67 or k141_268_20 or k141_26_21 or k141_312_1

170. Potassium transport via diffusion (extracellular to periplasm)
   Potassium [extracellular space] <-> Potassium [periplasm]
   Genes: k141_144_25 or k141_182_67 or k141_268_20 or k141_26_21 or k141_312_1

171. L-alanyl-D-glutamate transport via diffusion (extracellular to periplasm)
   L-alanine-D-glutamate [extracellular space] <-> L-alanine-D-glutamate [periplasm]
   Genes: k141_144_25 or k141_268_20 or k141_26_21 or k141_312_1

172. L-alanyl-L-glutamate transport via diffusion (extracellular to periplasm)
   L-alanine-L-glutamate [extracellular space] <-> L-alanine-L-glutamate [periplasm]
   Genes: k141_144_25 or k141_268_20 or k141_26_21 or k141_312_1

173. Lactose transport via diffusion (extracellular to periplasm)
   Lactose [extracellular space] <-> Lactose [periplasm]
   Genes: k141_144_25 or k141_182_67 or k141_268_20 or k141_26_21 or k141_312_1

174. L-leucine transport via diffusion (extracellular to periplasm)
   L-Leucine [extracellular space] <-> L-Leucine [periplasm]
   Genes: k141_144_25 or k141_182_67 or k141_268_20 or k141_26_21 or k141_312_1

175. Lipoate transport via diffusion (extracellular to periplasm)
   Lipoate [extracellular space] <-> Lipoate [periplasm]
   Genes: k141_144_25 or k141_268_20 or k141_26_21 or k141_312_1

176. L-lysine transport via diffusion (extracellular to periplasm)
   L-Lysine [extracellular space] <-> L-Lysine [periplasm]
   Genes: k141_144_25 or k141_182_67 or k141_268_20 or k141_26_21 or k141_312_1

177. L-Lyxose transport via diffusion (extracellular to periplasm)
   L-Lyxose [extracellular space] <-> L-Lyxose [periplasm]
   Genes: k141_144_25 or k141_182_67 or k141_268_20 or k141_26_21 or k141_312_1

178. L-lactate transport via diffusion (extracellular to periplasm)
   L-Lactate [extracellular space] <-> L-Lactate [periplasm]
   Genes: k141_144_25 or k141_182_67 or k141_268_20 or k141_26_21 or k141_312_1

179. D-Malate transport via diffusion (extracellular to periplasm)
   D-Malate [extracellular space] <-> D-Malate [periplasm]
   Genes: k141_144_25 or k141_182_67 or k141_268_20 or k141_26_21 or k141_312_1

180. Malate transport via diffusion (extracellular to periplasm)
   L-Malate [extracellular space] <-> L-Malate [periplasm]
   Genes: k141_144_25 or k141_182_67 or k141_268_20 or k141_26_21 or k141_312_1

181. Mannose 6-phosphate transport via diffusion (extracellular to periplasm)
   D-Mannose 6-phosphate [extracellular space] <-> D-Mannose 6-phosphate [periplasm]
   Genes: k141_144_25 or k141_182_67 or k141_268_20 or k141_26_21 or k141_312_1

182. 2-O-alpha-mannosyl-D-glycerate transport via diffusion (extracellular to periplasm)
   2(alpha-D-Mannosyl)-D-glycerate [extracellular space] <-> 2(alpha-D-Mannosyl)-D-glycerate [periplasm]
   Genes: k141_144_25 or k141_182_67 or k141_268_20 or k141_26_21 or k141_312_1

183. D-mannose transport via diffusion (extracellular to periplasm)
   D-Mannose [extracellular space] <-> D-Mannose [periplasm]
   Genes: k141_144_25 or k141_182_67 or k141_268_20 or k141_26_21 or k141_312_1

184. Melibiose transport via diffusion (extracellular to periplasm)
   Melibiose [extracellular space] <-> Melibiose [periplasm]
   Genes: k141_144_25 or k141_182_67 or k141_268_20 or k141_26_21 or k141_312_1

185. Methanol transport via diffusion (extracellular to periplasm)
   Methanol [extracellular space] <-> Methanol [periplasm]
   Genes: k141_144_25 or k141_268_20 or k141_26_21 or k141_312_1 (can also be spontaneous)

186. D-methionine transport via diffusion (extracellular to periplasm)
   D-Methionine [extracellular space] <-> D-Methionine [periplasm]
   Genes: k141_144_25 or k141_182_67 or k141_268_20 or k141_26_21 or k141_312_1

187. L-methionine S-oxide diffusion (extracellular)
   L-Methionine Sulfoxide [extracellular space] <-> L-Methionine Sulfoxide [periplasm]
   Genes: k141_144_25 or k141_182_67 or k141_268_20 or k141_26_21 or k141_312_1

188. L-methionine R-oxide diffusion (extracellular)
   L-methionine-R-sulfoxide [extracellular space] <-> L-methionine-R-sulfoxide [periplasm]
   Genes: k141_144_25 or k141_182_67 or k141_268_20 or k141_26_21 or k141_312_1

189. L-methionine transport via diffusion (extracellular to periplasm)
   L-Methionine [extracellular space] <-> L-Methionine [periplasm]
   Genes: k141_144_25 or k141_182_67 or k141_268_20 or k141_26_21 or k141_312_1

190. Magnesium (Mg+2) transport via diffusion (extracellular to periplasm)
   Magnesium [extracellular space] <-> Magnesium [periplasm]
   Genes: k141_144_25 or k141_182_67 or k141_268_20 or k141_26_21 or k141_312_1

191. S-methyl-L-methionine transport via diffusion (extracellular to periplasm)
   S-Methyl-L-methionine [extracellular space] <-> S-Methyl-L-methionine [periplasm]
   Genes: k141_144_25 or k141_182_67 or k141_268_20 or k141_26_21 or k141_312_1

192. Mannitol transport via diffusion (extracellular to periplasm)
   D-Mannitol [extracellular space] <-> D-Mannitol [periplasm]
   Genes: k141_144_25 or k141_182_67 or k141_268_20 or k141_26_21 or k141_312_1

193. Manganese (Mn+2) transport via diffusion (extracellular to periplasm)
   Manganese [extracellular space] <-> Manganese [periplasm]
   Genes: k141_144_25 or k141_182_67 or k141_268_20 or k141_26_21 or k141_312_1

194. Molybdate transport via diffusion (extracellular to periplasm)
   Molybdate [extracellular space] <-> Molybdate [periplasm]
   Genes: k141_144_25 or k141_182_67 or k141_268_20 or k141_26_21 or k141_312_1

195. Methanesulfonate transport via diffusion (extracellular to periplasm)
   Methanesulfonate [extracellular space] <-> Methanesulfonate [periplasm]
   Genes: k141_144_25 or k141_182_67 or k141_268_20 or k141_26_21 or k141_312_1

196. Nitrious oxide transport via diffusion (extracellular to periplasm)
   Nitrous oxide [extracellular space] <-> Nitrous oxide [periplasm]
   Genes: k141_144_25 or k141_182_67 or k141_268_20 or k141_26_21 or k141_312_1

197. Nicotinic acid transport via diffusion (extracellular to periplasm)
   Nicotinate [extracellular space] <-> Nicotinate [periplasm]
   Genes: k141_144_25 or k141_182_67 or k141_268_20 or k141_26_21 or k141_312_1

198. Sodium transport via diffusion (extracellular to periplasm)
   Sodium [extracellular space] <-> Sodium [periplasm]
   Genes: k141_144_25 or k141_182_67 or k141_268_20 or k141_26_21 or k141_312_1

199. Ammonia transport via diffusion (extracellular to periplasm)
   Ammonium [extracellular space] <-> Ammonium [periplasm]
   Genes: k141_144_25 or k141_182_67 or k141_268_20 or k141_26_21 or k141_312_1 (can also be spontaneous)

200. Nickel transport via diffusion (extracellular to periplasm)
   Nickel [extracellular space] <-> Nickel [periplasm]
   Genes: k141_144_25 or k141_182_67 or k141_268_20 or k141_26_21 or k141_312_1

201. NMN transport via diffusion (extracellular to periplasm)
   NMN [extracellular space] <-> NMN [periplasm]
   Genes: k141_144_25 or k141_182_67 or k141_268_20 or k141_26_21 or k141_312_1

202. Nitrite transport via diffusion (extracellular to periplasm)
   Nitrite [extracellular space] <-> Nitrite [periplasm]
   Genes: k141_144_25 or k141_182_67 or k141_268_20 or k141_26_21 or k141_312_1

203. Nitrate transport via diffusion (extracellular to periplasm)
   Nitrate [extracellular space] <-> Nitrate [periplasm]
   Genes: k141_144_25 or k141_182_67 or k141_268_20 or k141_26_21 or k141_312_1

204. Nitric oxide transport via diffusion (extracellular to periplasm)
   Nitric oxide [extracellular space] <-> Nitric oxide [periplasm]
   Genes: k141_144_25 or k141_182_67 or k141_268_20 or k141_26_21 or k141_312_1

205. Superoxide anion transport via diffusion (extracellular to periplasm)
   Superoxide anion [extracellular space] <-> Superoxide anion [periplasm]
   Genes: k141_144_25 or k141_182_67 or k141_268_20 or k141_26_21 or k141_312_1

206. Oxygen transport via diffusion (extracellular to periplasm)
   O2 [extracellular space] <-> O2 [periplasm]
   Genes: k141_144_25 or k141_182_67 or k141_268_20 or k141_26_21 or k141_312_1 (can also be spontaneous)

207. Oxaloacetate transport via diffusion extracellular to periplasm, EC 5.3.2.2
   Oxaloacetate [extracellular space] <-> Oxaloacetate [periplasm]
   Genes: k141_144_25 or k141_268_20 or k141_26_21 or k141_312_1

208. Octanoate transport via diffusion (extracellular to periplasm)
   Octanoate (n-C8:0) [extracellular space] <-> Octanoate (n-C8:0) [periplasm]
   Genes: k141_144_25 or k141_182_67 or k141_268_20 or k141_26_21 or k141_312_1

209. Ornithine transport via diffusion (extracellular to periplasm)
   Ornithine [extracellular space] <-> Ornithine [periplasm]
   Genes: k141_144_25 or k141_182_67 or k141_268_20 or k141_26_21 or k141_312_1

210. Orotate transport via diffusion (extracellular to periplasm)
   Orotate [extracellular space] <-> Orotate [periplasm]
   Genes: k141_144_25 or k141_182_67 or k141_268_20 or k141_26_21 or k141_312_1

211. Phenethylacetaldehyde transport via diffusion (extracellular to periplasm)
   Phenylacetaldehyde [extracellular space] <-> Phenylacetaldehyde [periplasm]
   Genes: k141_144_25 or k141_182_67 or k141_268_20 or k141_26_21 or k141_312_1

212. Phenethylamine transport via diffusion (extracellular to periplasm)
   Phenethylamine [extracellular space] <-> Phenethylamine [periplasm]
   Genes: k141_144_25 or k141_182_67 or k141_268_20 or k141_26_21 or k141_312_1

213. Phosphoenolpyruvate transport via diffusion extracellular to periplasm
   Phosphoenolpyruvate [extracellular space] <-> Phosphoenolpyruvate [periplasm]
   Genes: k141_144_25 or k141_268_20 or k141_26_21 or k141_312_1

214. L-phenylalanine transport via diffusion (extracellular to periplasm)
   L-Phenylalanine [extracellular space] <-> L-Phenylalanine [periplasm]
   Genes: k141_144_25 or k141_182_67 or k141_268_20 or k141_26_21 or k141_312_1

215. Phosphate transport via diffusion (extracellular to periplasm)
   Phosphate [extracellular space] <-> Phosphate [periplasm]
   Genes: k141_144_25 or k141_182_67 or k141_268_20 or k141_26_21 or k141_312_1

216. Pantothenate transport via diffusion (extracellular to periplasm)
   (R)-Pantothenate [extracellular space] <-> (R)-Pantothenate [periplasm]
   Genes: k141_144_25 or k141_182_67 or k141_268_20 or k141_26_21 or k141_312_1

217. Propanal transport via diffusion (extracellular to periplasm)
   Propanal [extracellular space] <-> Propanal [periplasm]
   Genes: k141_144_25 or k141_182_67 or k141_268_20 or k141_26_21 or k141_312_1

218. Propionate transport via diffusion
   Propionate (n-C3:0) [extracellular space] <-> Propionate (n-C3:0) [periplasm]
   Genes: k141_144_25 or k141_182_67 or k141_268_20 or k141_26_21 or k141_312_1

219. 3-phenylpropionate transport via diffusion (extracellular to periplasm)
   Phenylpropanoate [extracellular space] <-> Phenylpropanoate [periplasm]
   Genes: k141_144_25 or k141_182_67 or k141_268_20 or k141_26_21 or k141_312_1

220. Phosphonate transport via diffusion (extracellular to periplasm)
   Phosphonate [extracellular space] <-> Phosphonate [periplasm]
   Genes: k141_144_25 or k141_182_67 or k141_268_20 or k141_26_21 or k141_312_1

221. L-Prolinylglycine transport via diffusion (extracellular to periplasm)
   L-Prolinylglycine [extracellular space] <-> L-Prolinylglycine [periplasm]
   Genes: k141_144_25 or k141_182_67 or k141_268_20 or k141_26_21 or k141_312_1

222. L-proline transport via diffusion (extracellular to periplasm)
   L-Proline [extracellular space] <-> L-Proline [periplasm]
   Genes: k141_144_25 or k141_182_67 or k141_268_20 or k141_26_21 or k141_312_1

223. Phospho-L-serine transport via diffusion (extracellular to periplasm)
   O-Phospho-L-serine [extracellular space] <-> O-Phospho-L-serine [periplasm]
   Genes: k141_144_25 or k141_182_67 or k141_268_20 or k141_26_21 or k141_312_1

224. Pseudouridine transport via diffusion (extracellular to periplasm)
   Pseudouridine [extracellular space] <-> Pseudouridine [periplasm]
   Genes: k141_144_25 or k141_268_20 or k141_26_21 or k141_312_1

225. Putrescine transport via diffusion (extracellular to periplasm)
   Putrescine [extracellular space] <-> Putrescine [periplasm]
   Genes: k141_144_25 or k141_182_67 or k141_268_20 or k141_26_21 or k141_312_1

226. Pyridoxamine transport via diffusion (extracellular)
   Pyridoxamine [extracellular space] <-> Pyridoxamine [periplasm]
   Genes: k141_144_25 or k141_268_20 or k141_26_21 or k141_312_1

227. Pyridoxine transport via diffusion (extracellular)
   Pyridoxine [extracellular space] <-> Pyridoxine [periplasm]
   Genes: k141_144_25 or k141_268_20 or k141_26_21 or k141_312_1

228. Pyridoxal transport via diffusion (extracellular)
   Pyridoxal [extracellular space] <-> Pyridoxal [periplasm]
   Genes: k141_144_25 or k141_268_20 or k141_26_21 or k141_312_1

229. Pyruvate transport via diffusion (extracellular to periplasm)
   Pyruvate [extracellular space] <-> Pyruvate [periplasm]
   Genes: k141_144_25 or k141_182_67 or k141_268_20 or k141_26_21 or k141_312_1

230. Quinate transport via diffusion (extracellular to periplasm)
   Quinate [extracellular space] <-> Quinate [periplasm]
   Genes: k141_144_25 or k141_268_20 or k141_26_21 or k141_312_1

231. Ribose 5-phosphate transport via diffusion (extracellular to periplasm)
   Alpha-D-Ribose 5-phosphate [extracellular space] <-> Alpha-D-Ribose 5-phosphate [periplasm]
   Genes: k141_144_25 or k141_182_67 or k141_268_20 or k141_26_21 or k141_312_1

232. Raffinose transport transport via diffusion extracellular to periplasm
   Raffinose [extracellular space] <-> Raffinose [periplasm]
   Genes: k141_144_25 or k141_268_20 or k141_26_21 or k141_312_1

233. Ribose transport via diffusion (extracellular to periplasm)
   D-Ribose [extracellular space] <-> D-Ribose [periplasm]
   Genes: k141_144_25 or k141_182_67 or k141_268_20 or k141_26_21 or k141_312_1

234. L-rhamnose transport via diffusion (extracellular to periplasm)
   L-Rhamnose [extracellular space] <-> L-Rhamnose [periplasm]
   Genes: k141_144_25 or k141_182_67 or k141_268_20 or k141_26_21 or k141_312_1

235. D-sorbitol transport via diffusion (extracellular to periplasm)
   D-Sorbitol [extracellular space] <-> D-Sorbitol [periplasm]
   Genes: k141_144_25 or k141_182_67 or k141_268_20 or k141_26_21 or k141_312_1

236. Selenate transport via diffusion (extracellular to periplasm)
   Selenate [extracellular space] <-> Selenate [periplasm]
   Genes: k141_144_25 or k141_268_20 or k141_26_21 or k141_312_1

237. L-serine transport via diffusion (extracellular to periplasm)
   L-Serine [extracellular space] <-> L-Serine [periplasm]
   Genes: k141_144_25 or k141_182_67 or k141_268_20 or k141_26_21 or k141_312_1

238. Shikimate transport via diffusion (extracellular to periplasm)
   Shikimate [extracellular space] <-> Shikimate [periplasm]
   Genes: k141_144_25 or k141_182_67 or k141_268_20 or k141_26_21 or k141_312_1

239. Selenite transport via diffusion (extracellular to periplasm)
   Selenite [extracellular space] <-> Selenite [periplasm]
   Genes: k141_144_25 or k141_268_20 or k141_26_21 or k141_312_1

240. Sulfite transport via diffusion (extracellular to periplasm)
   Sulfite [extracellular space] <-> Sulfite [periplasm]
   Genes: k141_144_25 or k141_182_67 or k141_268_20 or k141_26_21 or k141_312_1

241. Sulfate transport via diffusion (extracellular to periplasm)
   Sulfate [extracellular space] <-> Sulfate [periplasm]
   Genes: k141_144_25 or k141_182_67 or k141_268_20 or k141_26_21 or k141_312_1

242. Spermidine transport via diffusion (extracellular to periplasm)
   Spermidine [extracellular space] <-> Spermidine [periplasm]
   Genes: k141_144_25 or k141_182_67 or k141_268_20 or k141_26_21 or k141_312_1

243. Succinate transport via diffusion (extracellular to periplasm)
   Succinate [extracellular space] <-> Succinate [periplasm]
   Genes: k141_144_25 or k141_182_67 or k141_268_20 or k141_26_21 or k141_312_1

244. Sucrose transport transport via diffusion (extracellular to periplasm)
   Sucrose [extracellular space] <-> Sucrose [periplasm]
   Genes: k141_144_25 or k141_268_20 or k141_26_21 or k141_312_1

245. Sucrose transport via permease
   Sucrose [periplasm] -> Sucrose [cytosol]
   Genes: k141_282_2

246. Sulfoaceate transport via diffusion (extracellular to periplasm)
   Sulfoacetate [extracellular space] <-> Sulfoacetate [periplasm]
   Genes: k141_144_25 or k141_182_67 or k141_268_20 or k141_26_21 or k141_312_1

247. D Tagatose transport via diffusion extracellular to periplasm
   D-Tagatose [extracellular space] <-> D-Tagatose [periplasm]
   Genes: k141_144_25 or k141_268_20 or k141_26_21 or k141_312_1

248. D-tartrate transport via diffusion (extracellular to periplasm)
   D-tartrate [extracellular space] <-> D-tartrate [periplasm]
   Genes: k141_144_25 or k141_268_20 or k141_26_21 or k141_312_1

249. Tartrate transport via diffusion (extracellular to periplasm)
   L-tartrate [extracellular space] <-> L-tartrate [periplasm]
   Genes: k141_144_25 or k141_182_67 or k141_268_20 or k141_26_21 or k141_312_1

250. Taurine transport via diffusion (extracellular to periplasm)
   Taurine [extracellular space] <-> Taurine [periplasm]
   Genes: k141_144_25 or k141_182_67 or k141_268_20 or k141_26_21 or k141_312_1

251. Thiocyanate transport via diffusion (extracellular to periplasm)
   Thiocyanate [extracellular space] <-> Thiocyanate [periplasm]
   Genes: k141_144_25 or k141_182_67 or k141_268_20 or k141_26_21 or k141_312_1

252. Tetrathionate transport via diffusion extracellular to periplasm
   Tetrathionate [extracellular space] <-> Tetrathionate [periplasm]
   Genes: k141_144_25 or k141_268_20 or k141_26_21 or k141_312_1

253. Thymidine transport via diffusion (extracellular to periplasm)
   Thymidine [extracellular space] <-> Thymidine [periplasm]
   Genes: k141_144_25 or k141_182_67 or k141_268_20 or k141_26_21 or k141_312_1

254. Thiamine transport via diffusion (extracellular to periplasm)
   Thiamin [extracellular space] <-> Thiamin [periplasm]
   Genes: k141_144_25 or k141_182_67 or k141_268_20 or k141_26_21 or k141_312_1

255. Phospho-L-threonine transport via diffusion (extracellular to periplasm)
   L-Threonine O-3-phosphate [extracellular space] <-> L-Threonine O-3-phosphate [periplasm]
   Genes: k141_144_25 or k141_182_67 or k141_268_20 or k141_26_21 or k141_312_1

256. L-threonine transport via diffusion (extracellular to periplasm)
   L-Threonine [extracellular space] <-> L-Threonine [periplasm]
   Genes: k141_144_25 or k141_182_67 or k141_268_20 or k141_26_21 or k141_312_1

257. Thymine transport via diffusion (extracellular to periplasm)
   Thymine [extracellular space] <-> Thymine [periplasm]
   Genes: k141_144_25 or k141_182_67 or k141_268_20 or k141_26_21 or k141_312_1

258. Trimethylamine N-oxide transport via diffusion (extracellular to periplasm)
   Trimethylamine N-oxide [extracellular space] <-> Trimethylamine N-oxide [periplasm]
   Genes: k141_144_25 or k141_182_67 or k141_268_20 or k141_26_21 or k141_312_1

259. Trimethylamine transport via diffusion (extracellular to periplasm)
   Trimethylamine [extracellular space] <-> Trimethylamine [periplasm]
   Genes: k141_144_25 or k141_182_67 or k141_268_20 or k141_26_21 or k141_312_1

260. Trehalose transport via diffusion (extracellular to periplasm)
   Trehalose [extracellular space] <-> Trehalose [periplasm]
   Genes: k141_144_25 or k141_182_67 or k141_268_20 or k141_26_21 or k141_312_1

261. L-tryptophan transport via diffusion (extracellular to periplasm)
   L-Tryptophan [extracellular space] <-> L-Tryptophan [periplasm]
   Genes: k141_144_25 or k141_182_67 or k141_268_20 or k141_26_21 or k141_312_1

262. Thiosulfate transport via diffusion (extracellular to periplasm)
   Thiosulfate [extracellular space] <-> Thiosulfate [periplasm]
   Genes: k141_144_25 or k141_182_67 or k141_268_20 or k141_26_21 or k141_312_1

263. Tetracycline transport via diffusion (extracellular to periplasm)
   Tetracycline [extracellular space] <-> Tetracycline [periplasm]
   Genes: k141_144_25 or k141_268_20 or k141_26_21 or k141_312_1

264. Tyramine transport via diffusion (extracellular to periplasm)
   Tyramine [extracellular space] <-> Tyramine [periplasm]
   Genes: k141_144_25 or k141_182_67 or k141_268_20 or k141_26_21 or k141_312_1

265. Phopho-L-tyrosine transport via diffusion (extracellular to periplasm)
   Phosphotyrosine [extracellular space] <-> Phosphotyrosine [periplasm]
   Genes: k141_144_25 or k141_182_67 or k141_268_20 or k141_26_21 or k141_312_1

266. L-tyrosine transport via diffusion (extracellular to periplasm)
   L-Tyrosine [extracellular space] <-> L-Tyrosine [periplasm]
   Genes: k141_144_25 or k141_182_67 or k141_268_20 or k141_26_21 or k141_312_1

267. UDP-N-acetyl-D-glucosamine transport via diffusion (extracellular to periplasm)
   UDP-N-acetyl-D-glucosamine [extracellular space] <-> UDP-N-acetyl-D-glucosamine [periplasm]
   Genes: k141_144_25 or k141_182_67 or k141_268_20 or k141_26_21 or k141_312_1

268. UDP-N-acetyl-D-galactosamine transport via diffusion (extracellular to periplasm)
   UDP-N-acetyl-D-galactosamine [extracellular space] <-> UDP-N-acetyl-D-galactosamine [periplasm]
   Genes: k141_144_25 or k141_182_67 or k141_268_20 or k141_26_21 or k141_312_1

269. UDPgalactose transport via diffusion (extracellular to periplasm)
   UDPgalactose [extracellular space] <-> UDPgalactose [periplasm]
   Genes: k141_144_25 or k141_182_67 or k141_268_20 or k141_26_21 or k141_312_1

270. UDP-D-glucuronate transport via diffusion (extracellular to periplasm)
   UDP-D-glucuronate [extracellular space] <-> UDP-D-glucuronate [periplasm]
   Genes: k141_144_25 or k141_182_67 or k141_268_20 or k141_26_21 or k141_312_1

271. UDPglucose transport via diffusion (extracellular to periplasm)
   UDPglucose [extracellular space] <-> UDPglucose [periplasm]
   Genes: k141_144_25 or k141_182_67 or k141_268_20 or k141_26_21 or k141_312_1

272. UMP transport via diffusion (extracellular to periplasm)
   UMP [extracellular space] <-> UMP [periplasm]
   Genes: k141_144_25 or k141_182_67 or k141_268_20 or k141_26_21 or k141_312_1

273. Uric acid transport
   Urate [extracellular space] <-> Urate [periplasm]
   Genes: k141_144_25 or k141_268_20 or k141_26_21 or k141_312_1

274. Uracil transport via diffusion (extracellular to periplasm)
   Uracil [extracellular space] <-> Uracil [periplasm]
   Genes: k141_144_25 or k141_182_67 or k141_268_20 or k141_26_21 or k141_312_1

275. Urea transport via diffusion (extracellular to periplasm)
   Urea [extracellular space] <-> Urea [periplasm]
   Genes: k141_144_25 or k141_182_67 or k141_268_20 or k141_26_21 or k141_312_1

276. L-valine transport via diffusion (extracellular to periplasm)
   L-Valine [extracellular space] <-> L-Valine [periplasm]
   Genes: k141_144_25 or k141_182_67 or k141_268_20 or k141_26_21 or k141_312_1

277. Xanthine transport via diffusion (extracellular to periplasm)
   Xanthine [extracellular space] <-> Xanthine [periplasm]
   Genes: k141_144_25 or k141_182_67 or k141_268_20 or k141_26_21 or k141_312_1

278. XMP transport via diffusion (extracellular to periplasm)
   Xanthosine 5'-phosphate [extracellular space] <-> Xanthosine 5'-phosphate [periplasm]
   Genes: k141_144_25 or k141_182_67 or k141_268_20 or k141_26_21 or k141_312_1

279. Xanthosine transport via diffusion (extracellular to periplasm)
   Xanthosine [extracellular space] <-> Xanthosine [periplasm]
   Genes: k141_144_25 or k141_182_67 or k141_268_20 or k141_26_21 or k141_312_1

280. L-xylulose transport via diffusion (extracellular to periplasm)
   L-Xylulose [extracellular space] <-> L-Xylulose [periplasm]
   Genes: k141_144_25 or k141_182_67 or k141_268_20 or k141_26_21 or k141_312_1

281. D-xylose transport via diffusion (extracellular to periplasm)
   D-Xylose [extracellular space] <-> D-Xylose [periplasm]
   Genes: k141_144_25 or k141_182_67 or k141_268_20 or k141_26_21 or k141_312_1

282. Zinc (Zn+2) transport via diffusion (extracellular to periplasm)
   Zinc [extracellular space] <-> Zinc [periplasm]
   Genes: k141_144_25 or k141_182_67 or k141_268_20 or k141_26_21 or k141_312_1